One subsystem of Gut microbiome atlas model msp_1412, a genome-scale metabolic model of Prevotella disiens (metagenomic species pangenome msp_1412): 16 reactions.
The model file names no subsystems; reactions are grouped by the subsystem or pathway that their identifiers have in BiGG, VMH, KEGG or MetaCyc, so a group may be only a fragment of its pathway.

- 2 NAD + CoA + Mevalonic acid <=> 2 NADH + 2 H+ + HMG-CoA in the cytosol. (R)-Mevalonate:NAD+ oxidoreductase (CoA-acetylating) (EC 1.1.1.88), no gene assigned.
- ATP + 5-phosphomevalonate <=> ADP + 5-diphosphomevalonate in the cytosol. ATP:(R)-5-phosphomevalonate phosphotransferase (EC 2.7.4.2), no gene assigned.
- ATP + 5-diphosphomevalonate => ADP + Phosphate + CO2 + Isopentenyldiphosphate in the cytosol. ATP:(R)-5-diphosphomevalonate carboxy-lyase (dehydrating) (EC 4.1.1.33), no gene assigned.
- Isopentenyldiphosphate <=> DMAPP in the cytosol. Isopentenyl-diphosphate delta3-delta2-isomerase (EC 5.3.3.2), no gene assigned.
- Isopentenyldiphosphate + DMAPP => PPi + Geranyldiphosphate in the cytosol. Dimethylallyl-diphosphate:isopentenyl-diphosphate (EC 2.5.1.1, 2.5.1.10, 2.5.1.29), no gene assigned.
- Isopentenyldiphosphate + Geranyldiphosphate => PPi + Farnesyldiphosphate in the cytosol. Geranyl-diphosphate:isopentenyl-diphosphate geranyltrans-transferase (EC 2.5.1.1, 2.5.1.10, 2.5.1.29), no gene assigned.
- Isopentenyldiphosphate + Farnesyldiphosphate => PPi + Geranylgeranyl diphosphate in the cytosol. trans,trans-Farnesyl-diphosphate:isopentenyl-diphosphate (EC 2.5.1.29), no gene assigned.
- 3 Isopentenyldiphosphate + Farnesyldiphosphate => 3 PPi + all-trans-Hexaprenyl diphosphate in the cytosol. Hexaprenyl-pyrophosphate-synthase (EC 2.5.1.83), no gene assigned.
- 7 Isopentenyldiphosphate + trans,trans,cis-Geranylgeranyl diphosphate => 7 PPi + Bactoprenyl diphosphate in the cytosol. di-trans,poly-cis-Decaprenyl-diphosphate:isopentenyl-diphosphate (EC 2.5.1.31), no gene assigned.
- NADPH + H+ + 2-trans,6-trans-Farnesal => NADP + 2-trans,6-trans-Farnesol in the cytosol. 2-trans,6-trans-farnesol:NADP+ 1-oxidoreductase (EC 1.1.1.216), no gene assigned.
- CTP + 2-C-methyl-D-erythritol4-phosphate <=> PPi + 4--cytidine5-diphospho-2-C-methyl-D-erythritol in the cytosol. CTP: 2-C-Methyl-D-erythritol 4-phosphate cytidylyltransferase (EC 2.7.7.60), no gene assigned.
- ATP + 4--cytidine5-diphospho-2-C-methyl-D-erythritol <=> ADP + 2-phospho-4--cytidine5-diphospho-2-C-methyl-D-erythritol in the cytosol. ATP: 4-(Cytidine 5'-diphospho)-2-C-methyl-D-erythritol (EC 2.7.1.148), no gene assigned.
- NADP + 2-C-methyl-D-erythritol4-phosphate <=> NADPH + H+ + 1-deoxy-D-xylulose5-phosphate in the cytosol. 1-Deoxy-D-xylulose-5-phosphate isomeroreductase (EC 1.1.1.267), no gene assigned.
- 2-C-methyl-D-erythritol2-4-cyclodiphosphate + 2 Reducedferredoxin <=> H2O + 1-Hydroxy-2-methyl-2-butenyl 4-diphosphate + 2 Oxidizedferredoxin in the cytosol. (E)-4-hydroxy-3-methylbut-2-en-1-yl-diphosphate:oxidized ferredoxinoxidoreductase (hydrating) (EC 1.17.7.1), no gene assigned.
- NADPH + H+ + 1-Hydroxy-2-methyl-2-butenyl 4-diphosphate => H2O + NADP + Isopentenyldiphosphate in the cytosol. isopentenyl-diphosphate:NAD(P)+ oxidoreductase (EC 1.17.1.2), no gene assigned.
- NADH + H+ + 1-Hydroxy-2-methyl-2-butenyl 4-diphosphate => H2O + NAD + DMAPP in the cytosol. 1-hydroxy-2-methyl-2-(E)-butenyl 4-diphosphate reductase (dmpp) (EC 1.17.1.2), no gene assigned.

Subsystem: Terpenoid backbone biosynthesis